Arginine and proline metabolism in Proteus mirabilis HI4320
Subsystem of 529507.6 (emmamglass/ProbioticsAndWomensHealth), a genome-scale metabolic model of Proteus mirabilis HI4320. It holds 31 reactions and 38 genes.
The model file names no subsystems; reactions are grouped by the subsystem or pathway that their identifiers have in BiGG, VMH, KEGG or MetaCyc, so a group may be only a fragment of its pathway.
Gene identifiers with a prefix, such as pmr:PMI2113, appear to be sequence matches in KEGG and can belong to other species.

1. N4-Acetylaminobutanal:NAD+ oxidoreductase, EC 1.2.1.3
   N4-Acetylaminobutanal + H2O + NAD <=> 4-Acetamidobutanoate + NADH + 2 H+  (cytosol)
   Genes: pmr:PMI2113

2. 4-Aminobutyraldehyde:NAD+ oxidoreductase, EC 1.2.1.3
   4-Aminobutanal + H2O + NADP <=> NADPH + 2 H+ + GABA  (cytosol)
   Genes: pmr:PMI2113

3. 1-pyrroline dehydrogenase, EC 1.2.1.-, 1.2.1.19, 1.2.1.3
   H2O + NAD + 4-Aminobutanal <=> NADH + 2 H+ + GABA  (cytosol)
   Genes: pmr:PMI2113

4. trans-4-Hydroxy-L-proline 2-epimerase, EC 5.1.1.8
   trans-4-Hydroxy-L-proline <=> cis-4-Hydroxy-D-proline  (cytosol)
   Genes: ddr:Deide_1p00350

5. 4-Guanidinobutanamide amidohydrolase, EC 3.5.1.4
   4-Guanidinobutanamide + H2O => 4-Guanidinobutanoate + NH3  (cytosol)
   Genes: lagg:B0E33_10030

6. N-acetyl-L-citrulline amidohydrolase, EC 3.5.1.16
   N-Acetyl-L-citrulline + H2O <=> Acetate + Citrulline  (cytosol)
   Genes: pmr:PMI3236

7. 2-N-acetyl-L-ornithine amidohydrolase, EC 3.5.1.14, 3.5.1.16
   N-Acetylornithine + H2O <=> Acetate + Ornithine  (cytosol)
   Genes: pmr:PMI3236

8. Carbamoyl-phosphate:L-ornithine carbamoyltransferase, EC 2.1.3.3
   Ornithine + Carbamoylphosphate => Citrulline + Phosphate + H+  (cytosol)
   Genes: pmr:PMI3457

9. Ornithine Decarboxylase, EC 4.1.1.17
   Ornithine + H+ => CO2 + Putrescine  (cytosol)
   Genes: pmib:BB2000_0450 or pmr:PMI0307

10. Acetyl-Coa:Putrescine N-Acetyltransferase, EC 2.3.1.57
   Putrescine + Acetyl-CoA => N-Acetylputrescine + CoA + H+  (cytosol)
   Genes: pmr:PMI1577 or ser:SERP2470 or fin:KQS_03585 or pxl:BS614_26500

11. L-Ornithine Ammonia-Lyase (Cyclizing; L-Proline-Forming), EC 4.3.1.12
   Ornithine => L-Proline + NH3  (cytosol)
   Genes: car:cauri_1343

12. 1-pyrroline-5-carboxylate reductase, EC 1.5.1.2
   L-Proline + NADP <=> NADPH + 2 H+ + 1-Pyrroline-5-carboxylate  (cytosol)
   Genes: pmr:PMI0335 or aka:TKWG_11425 or fpla:A4U99_07255

13. 1-pyrroline-5-carboxylate reductase, EC 1.5.1.2
   NAD + L-Proline <=> NADH + 2 H+ + 1-Pyrroline-5-carboxylate  (cytosol)
   Genes: pmr:PMI0335 or aka:TKWG_11425 or fpla:A4U99_07255

14. HPROa, EC 1.5.1.2
   NAD + trans-4-Hydroxy-L-proline <=> 3-Hydroxy-L-1-pyrroline-5-carboxylate + NADH + 2 H+  (cytosol)
   Genes: pmr:PMI0335 or aka:TKWG_11425 or fpla:A4U99_07255

15. L-hydroxyproline dehydrogenase (NADP), EC 1.5.1.2
   NADP + trans-4-Hydroxy-L-proline <=> NADPH + 2 H+ + 3-Hydroxy-L-1-pyrroline-5-carboxylate  (cytosol)
   Genes: pmr:PMI0335 or aka:TKWG_11425 or fpla:A4U99_07255

16. Creatinine iminohydrolase, EC 3.5.4.1, 3.5.4.21
   Creatinine + H2O + H+ <=> N-Methylhydantoin + NH3  (cytosol)
   Genes: sfa:Sfla_2548 or pmr:PMI1457

17. Urea-1-carboxylate amidohydrolase, EC 3.5.1.54
   Allophanate + H2O + 3 H+ => 2 CO2 + 2 NH3  (cytosol)
   Genes: acb:A1S_1269 or ndp:E2C04_14660

18. L-erythro-4-Hydroxyglutamate:2-oxoglutarate aminotransferase, EC 2.6.1.1, 2.6.1.23
   (2S,4R)-2-amino-4-hydroxypentanedioate + 2-Oxoglutarate <=> (2R)-2-hydroxy-4-oxopentanedioate + L-Glutamate  (cytosol)
   Genes: pmr:PMI0764

19. ATP-L-glutamate 5-phosphotransferase, EC 2.7.2.11
   ATP + L-Glutamate <=> L-Glutamyl 5-phosphate + ADP  (cytosol)
   Genes: pmr:PMI0369

20. Glutamate-5-Semialdehyde Dehydrogenase, Glyoxysome, EC 1.2.1.41
   NADPH + H+ + L-Glutamyl 5-phosphate => L-Glutamate5-semialdehyde + NADP + Phosphate  (cytosol)
   Genes: pmr:PMI0370

21. L-Glutamate 5-semialdehyde:NAD+ oxidoreductase, EC 1.2.1.88, 1.5.1.12
   H2O + NAD + L-Glutamate5-semialdehyde <=> NADH + L-Glutamate + 2 H+  (cytosol)
   Genes: pmr:PMI1616

22. Amino-Acid N-Acetyltransferase, EC 2.3.1.1
   Acetyl-CoA + L-Glutamate => N-Acetyl-L-glutamate + CoA + H+  (cytosol)
   Genes: hco:LOKO_00535 or rla:Rhola_00001770 or plul:FOB45_05590 or nth:Nther_2394 or mmet:MCMEM_0634 or pmr:PMI2307 or spot:G6548_03120

23. ACETYLGLUTKIN-RXN, EC 2.7.2.8
   ATP + N-Acetyl-L-glutamate <=> ADP + n-acetylglutamyl-phosphate  (cytosol)
   Genes: pmr:PMI3238

24. N-Acetyl-G-Glutamyl-Phosphate Reductase, Irreversible, Mitochondrial, EC 1.2.1.38
   n-acetylglutamyl-phosphate + NADPH + H+ <=> 2-Acetamido-5-oxopentanoate + NADP + Phosphate  (cytosol)
   Genes: pmr:PMI3237

25. 2-N-acetyl-L-ornithine:2-oxoglutarate 5-aminotransferase, EC 2.6.1.11
   2-Oxoglutarate + N-Acetylornithine <=> L-Glutamate + 2-Acetamido-5-oxopentanoate  (cytosol)
   Genes: pmr:PMI2821

26. D-Aspartate:2-oxoglutarate aminotransferase, EC 2.6.1.21
   D-Aspartate + 4-Hydroxy-2-oxoglutarate <=> Oxaloacetate + 4-Hydroxy-L-glutamate  (cytosol)
   Genes: pmr:PMI1701

27. L-erythro-4-Hydroxyglutamate:NAD+ oxidoreductase, EC 1.5.1.12, 1.5.99.8
   4-Hydroxy-L-glutamate + NADH + 2 H+ <=> L-4-Hydroxyglutamatesemialdehyde + H2O + NAD  (cytosol)
   Genes: pmr:PMI1616

28. 1-Pyrroline-4-hydroxy-2-carboxylate aminohydrolase (decyclizing), EC 3.5.4.22
   NH3 + 2,5-Dioxopentanoate => 1-Pyrroline-4-hydroxy-2-carboxylate + H2O + H+  (cytosol)
   Genes: roh:FIU89_00545

29. rxn05124, EC 1.4.3.-, 1.4.3.M3
   gamma-L-Glutamylputrescine + H2O + O2 => gamma-glutamyl-gamma-butyraldehyde + NH3 + H2O2  (cytosol)
   Genes: bac:BamMC406_5161

30. ARGDC, EC 4.1.1.19
   L-Arginine + H+ <=> CO2 + Agmatine  (cytosol)
   Genes: pmr:PMI2094

31. Agmatinase, EC 3.5.3.11
   Agmatine + H2O => Urea + Putrescine  (cytosol)
   Genes: pmr:PMI2093